Sulfur metabolism in Myxococcus xanthus (strain DK 1622)
Subsystem of Path2Models BMID000000140860, a genome-scale metabolic model of Myxococcus xanthus (strain DK 1622). It holds 12 reactions and 23 genes.
The model assigns no subsystems; reactions are grouped by the KEGG pathway of their KEGG reaction, so a group may be only a fragment of its pathway. Arrows are two-way because the pipeline did not curate directions.

1. O3-acetyl-L-serine:hydrogen-sulfide 2-amino-2-carboxyethyltransferase, EC 2.5.1.47, 2.5.1.49, 2.5.1.65, 4.2.99.8
   acetate + L-cysteine zwitterion <-> O-acetyl-L-serine zwitterion + hydrogen sulfide  (intracellular)
   Genes: MXAN_RS04770 [MXAN_0992] or cysK [MXAN_1571] or MXAN_RS20250 [MXAN_4171] or MetaCyc_GIWU_980_MONOMER or MetaCyc_GIWU_1558_MONOMER or MetaCyc_GIWU_4135_MONOMER
   KEGG R00897

2. acetyl-CoA:L-serine O-acetyltransferase, EC 2.3.1.30
   CoA + O-acetyl-L-serine zwitterion <-> acetyl-CoA(4-) + L-serine  (intracellular)
   Genes: epsC [MXAN_1572] or MXAN_RS15795 [MXAN_3261] or MetaCyc_GIWU_1559_MONOMER
   KEGG R00586

3. O4-succinyl-L-homoserine:hydrogen sulfide S-(3-amino-3-carboxypropyl)transferase, EC 2.5.1.-, 2.5.1.48, 4.2.99.9
   O-succinyl-L-homoserinate(1-) + hydrogen sulfide <-> homocysteine zwitterion + succinate(2-)  (intracellular)
   Genes: MXAN_RS04665 [MXAN_0970]
   KEGG R01288

4. hydrogen-sulfide:NADP+ oxidoreductase, EC 1.8.1.2, 1.8.2.2
   3 H2O + 3 NADP(+) + hydrogen sulfide <-> 3 H(+) + 3 NADPH + HSO(3)(-)  (intracellular)
   Genes: cysI [MXAN_2334] or MXAN_RS11285 [MXAN_2335] or MetaCyc_GIWU_2312_MONOMER or MetaCyc_GIWU_2313_MONOMER
   KEGG R00858

5. adenosine 3',5'-bisphosphate,sulfite:oxidized-thioredoxin oxidoreductase (3'-phosphoadenosine-5'-phosphosulfate -forming), EC 1.8.4.8
   H(+) + thioredoxin disulfide + adenosine 3',5'-bisphosphate + HSO(3)(-) <-> thioredoxin + 3'-phosphoadenosine-5'-phosphosulfate  (intracellular)
   Genes: MXAN_RS11310 [MXAN_2340]
   KEGG R02021

6. ATP:adenylylsulfate 3'-phosphotransferase, EC 2.7.1.25
   H(+) + 3'-phosphoadenosine-5'-phosphosulfate + ADP <-> adenosine 5'-phosphosulfate + ATP  (intracellular)
   Genes: cysC [MXAN_3487] or cysC [MXAN_4064] or MXAN_RS11450 [MXAN_2369] or MetaCyc_GIWU_4029_MONOMER or MetaCyc_GIWU_3456_MONOMER
   KEGG R00509

7. ATP:sulfate adenylyltransferase, EC 2.7.7.4
   H(+) + ATP + sulfate <-> diphosphate(3-) + adenosine 5'-phosphosulfate  (intracellular)
   Genes: MXAN_RS11290 [MXAN_2336] or cysD [MXAN_2337] or MetaCyc_GIWU_2314_MONOMER or MetaCyc_GIWU_2315_MONOMER
   KEGG R00529

8. 3'-Phospho-5'-adenylyl sulfate 3'-phosphohydrolase, EC 3.1.3.7
   H2O + 3'-phosphoadenosine-5'-phosphosulfate <-> adenosine 5'-phosphosulfate + phosphate  (intracellular)
   Genes: MXAN_RS11450 [MXAN_2369] or cysC [MXAN_3487] or cysC [MXAN_4064]
   KEGG R00508

9. ADP:sulfate adenylyltransferase, EC 2.7.7.5
   H(+) + sulfate + ADP <-> adenosine 5'-phosphosulfate + phosphate  (intracellular)
   Genes: MXAN_RS11290 [MXAN_2336] or cysD [MXAN_2337]
   KEGG R00530

10. Adenylylsulfate sulfohydrolase, EC 3.6.2.1
   H2O + adenosine 5'-phosphosulfate <-> 2 H(+) + AMP + sulfate  (intracellular)
   Genes: MXAN_RS11290 [MXAN_2336] or cysD [MXAN_2337]
   KEGG R00531

11. Hydrogen-sulfide:ferredoxin oxidoreductase, EC 1.8.7.1
   8 H(+) + 3 reduced ferredoxin + HSO(3)(-) <-> 3 oxidized ferredoxin + 3 H2O + hydrogen sulfide  (intracellular)
   Genes: cysI [MXAN_2334] or MXAN_RS11285 [MXAN_2335]
   KEGG R00859

12. hydrogen-sulfide:acceptor oxidoreductase, EC 1.8.99.1
   3 H2O + hydrogen sulfide + an oxidized electron acceptor <-> 6 H(+) + AH2 + HSO(3)(-)  (intracellular)
   Genes: cysI [MXAN_2334] or MXAN_RS11285 [MXAN_2335]
   KEGG R00861

Genes: MXAN_RS11290, cysD, MetaCyc_GIWU_2314_MONOMER, MetaCyc_GIWU_2315_MONOMER, cysC, MXAN_RS11450, MetaCyc_GIWU_4029_MONOMER, MetaCyc_GIWU_3456_MONOMER, MXAN_RS04665, MXAN_RS04770, cysK, MXAN_RS20250, MetaCyc_GIWU_980_MONOMER, MetaCyc_GIWU_1558_MONOMER, MetaCyc_GIWU_4135_MONOMER, epsC, MXAN_RS15795, MetaCyc_GIWU_1559_MONOMER, MXAN_RS11310, cysI, MXAN_RS11285, MetaCyc_GIWU_2312_MONOMER, MetaCyc_GIWU_2313_MONOMER